One subsystem of YH_bin_16_pep (JianfengLiu1/Biohydrogen_GEMs_iMeta), a genome-scale metabolic model of an organism or community that the file does not name: 4 reactions and 2 genes.
The model file names no subsystems; reactions are grouped by the subsystem or pathway that their identifiers have in BiGG, VMH, KEGG or MetaCyc, so a group may be only a fragment of its pathway.

reaction | equation | compartment | EC | gene rule | PMID
DACL | 4-aminobenzoate-glutamate + H2O + H+ <=> 4-Aminobenzoate + D-Glutamate | cytosol | - | YH_bin_16_GM000014 or YH_bin_16_GM001005 | -
Dihydropteroate synthase | 2 Amino 4 hydroxy 6 hydroxymethyl 7 8 dihydropteridine + 4-Aminobenzoate => Dihydropteroate + H2O | cytosol | - | - | -
Dihydroneopterin aldolase | Dihydroneopterin => 2 Amino 4 hydroxy 6 hydroxymethyl 7 8 dihydropteridine + Glycolaldehyde | cytosol | - | - | -
PABB | Chorismate + Ammonium => 4-amino-4-deoxychorismate + H2O | cytosol | 2.6.1.85 | - | -

Subsystem: Folate biosynthesis